One subsystem of agita_genomic (mishakula-group/Dechloromonas_agitata_GSM), a genome-scale metabolic model of an organism or community that the file does not name: 1030 reactions and 615 genes (part 4 of 8).
The model file names no subsystems; reactions are grouped by the subsystem or pathway that their identifiers have in BiGG, VMH, KEGG or MetaCyc, so a group may be only a fragment of its pathway.

313. Puromycin-e0 Transfer
   Puromycin0 [agitata_e] + 0.01 agitata_TF_pur_agitata_e upper bound [fraction_reaction] ⇌ Puromycin0 [medium] + 0.01 agitata_TF_pur_agitata_e lower bound [fraction_reaction]

314. (3R)-3-Hydroxyacyl-CoA hydro-lyase, EC 4.2.1.17
   (R)-3-Hydroxyacyl-CoA0 [agitata_c] + 0.01 agitata_rxn06347_agitata_c0_agitata_c upper bound [fraction_reaction] ⇌ cis-2,3-Dehydroacyl-CoA0 [agitata_c] + H2O0 [agitata_c] + 0.01 agitata_rxn06347_agitata_c0_agitata_c lower bound [fraction_reaction]
   Genes: agitata_NZ_KI912532_1_2270378_2272243
   KEGG R03224; MetaNetX MNXR108030

315. Monocarboxylic acid amide amidohydrolase, EC 3.5.1.4
   Monocarboxylic acid amide0 [agitata_c] + H2O0 [agitata_c] + 0.01 agitata_rxn06522_agitata_c0_agitata_c upper bound [fraction_reaction] → Carboxylic acid0 [agitata_c] + NH30 [agitata_c]
   Genes: agitata_NZ_KI912532_1_766202_764763
   KEGG R03909; MetaNetX MNXR108518

316. 2'-Deoxyribonucleoside diphosphate:oxidized-thioredoxin 2'-oxidoreductase, EC 1.17.4.1
   2'-Deoxyribonucleoside diphosphate0 [agitata_c] + H2O0 [agitata_c] + trdox0 [agitata_c] + 0.01 agitata_rxn06641_agitata_c0_agitata_c upper bound [fraction_reaction] ⇌ Ribonucleoside diphosphate0 [agitata_c] + trdrd0 [agitata_c] + 0.01 agitata_rxn06641_agitata_c0_agitata_c lower bound [fraction_reaction]
   Genes: agitata_NZ_KI912532_1_3023472_3026126 and agitata_NZ_KI912532_1_3027192_3028181
   KEGG R04294; MetaNetX MNXR108790

317. (3R)-3-Hydroxypalmitoyl-[acyl-carrier protein] hydro-lyase, EC 4.2.1.59, 4.2.1.58, 4.2.1.60, 4.2.1.61
   R-3-hydroxypalmitoyl-acylarrierprotein-0 [agitata_c] + 0.01 agitata_rxn06698_agitata_c0_agitata_c upper bound [fraction_reaction] ⇌ 2-Hexadecenoyl-[acylarrier protein]0 [agitata_c] + H2O0 [agitata_c] + 0.01 agitata_rxn06698_agitata_c0_agitata_c lower bound [fraction_reaction]
   Genes: agitata_NZ_KI912532_1_2838980_2838549

318. 3-hydroxyacyl-[acyl-carrier-protein] dehydratase (n-C4:0), EC 4.2.1.59, 4.2.1.58, 4.2.1.60, 4.2.1.61
   (R)-3-Hydroxyacyl-[acylarrier protein]0 [agitata_c] + 0.01 agitata_rxn07981_agitata_c0_agitata_c upper bound [fraction_reaction] ⇌ But-2-enoyl-[acylarrier protein]0 [agitata_c] + H2O0 [agitata_c] + 0.01 agitata_rxn07981_agitata_c0_agitata_c lower bound [fraction_reaction]
   Genes: agitata_NZ_KI912532_1_2838980_2838549

319. L-alanine transport via ABC system (periplasm)
   L-Alanine0 [agitata_e] + ATP0 [agitata_c] + H2O0 [agitata_c] + 0.01 agitata_rxn08097_c0 upper bound [fraction_reaction] → ADP0 [agitata_c] + L-Alanine0 [agitata_c] + H+0 [agitata_c] + Phosphate0 [agitata_c]
   Genes: agitata_NZ_KI912532_1_1018350_1016602 or agitata_NZ_KI912532_1_275467_276210 or agitata_NZ_KI912532_1_3198099_3197143 or agitata_NZ_KI912532_1_3199113_3197323 or agitata_NZ_KI912532_1_559619_558921

320. TRANS-RXN0-222.cp
   L-Aspartate0 [agitata_e] + ATP0 [agitata_c] + H2O0 [agitata_c] + 0.01 agitata_ASPabc upper bound [fraction_reaction] → ADP0 [agitata_c] + L-Aspartate0 [agitata_c] + H+0 [agitata_c] + Phosphate0 [agitata_c]
   Genes: agitata_NZ_KI912532_1_1491536_1490001 or agitata_NZ_KI912532_1_2126839_2128134 or agitata_NZ_KI912532_1_2943852_2944958
   MetaNetX MNXR96103

321. 3-hydroxyacyl-CoA dehydratase (3-hydroxyoctadecanoyl-CoA), EC 4.2.1.17
   (S)-3-Hydroxyoctadecanoyl-CoA0 [agitata_c] + 0.01 agitata_rxn08413_agitata_c0_agitata_c upper bound [fraction_reaction] ⇌ H2O0 [agitata_c] + (2E)-Octadecenoyl-CoA0 [agitata_c] + 0.01 agitata_rxn08413_agitata_c0_agitata_c lower bound [fraction_reaction]
   Genes: agitata_NZ_KI912532_1_2270378_2272243

322. decanoyl-CoA hydrolase, EC 3.1.2.2
   Decanoyl-CoA0 [agitata_c] + H2O0 [agitata_c] + 0.01 agitata_FACOAE100_agitata_c upper bound [fraction_reaction] → CoA0 [agitata_c] + Decanoate0 [agitata_c] + H+0 [agitata_c]
   MetaNetX MNXR122908

323. myristoyl-CoA hydrolase, EC 3.1.2.2
   H2O0 [agitata_c] + Myristoyl-CoA0 [agitata_c] + 0.01 agitata_rxn08441_agitata_c0_agitata_c upper bound [fraction_reaction] → CoA0 [agitata_c] + Myristic acid0 [agitata_c] + H+0 [agitata_c]
   MetaNetX MNXR122906

324. Mercury (Hg+2) ABC transporter (periplasm)
   ATP0 [agitata_c] + H2O0 [agitata_c] + Hg2+0 [agitata_c] + 0.01 agitata_rxn08715_c0 upper bound [fraction_reaction] → ADP0 [agitata_c] + H+0 [agitata_c] + Hg2+0 [agitata_e] + Phosphate0 [agitata_c]
   Genes: agitata_NZ_KI912532_1_143143_141062

325. Hg2+-e0 Transfer
   Hg2+0 [agitata_e] + 0.01 agitata_TF_hg2_agitata_e upper bound [fraction_reaction] ⇌ Hg2+0 [medium] + 0.01 agitata_TF_hg2_agitata_e lower bound [fraction_reaction]

326. murein D,D-carboxypeptidase (murein5p5p) (periplasm), EC 3.4.16.4
   H2O0 [agitata_c] + two linked disacharide pentapeptide murein units (uncrosslinked, middle of chain)0 [agitata_c] + 0.01 agitata_rxn08892_agitata_c0_agitata_c upper bound [fraction_reaction] ⇌ D-Alanine0 [agitata_c] + two linked disacharide pentapeptide and tetrapeptide murein units (uncrosslinked, middle of chain)0 [agitata_c] + 0.01 agitata_rxn08892_agitata_c0_agitata_c lower bound [fraction_reaction]
   Genes: agitata_NZ_KI912532_1_1680153_1681781 or agitata_NZ_KI912532_1_640403_642646 or agitata_NZ_KI912532_1_769234_770976

327. murein D,D-carboxypeptidase (murein5p4p) (periplasm), EC 3.4.16.4
   H2O0 [agitata_c] + two linked disacharide pentapeptide and tetrapeptide murein units (uncrosslinked, middle of chain)0 [agitata_c] + 0.01 agitata_rxn08893_agitata_c0_agitata_c upper bound [fraction_reaction] ⇌ D-Alanine0 [agitata_c] + two linked disacharide tetrapeptide murein units (uncrosslinked, middle of chain)0 [agitata_c] + 0.01 agitata_rxn08893_agitata_c0_agitata_c lower bound [fraction_reaction]
   Genes: agitata_NZ_KI912532_1_1680153_1681781 or agitata_NZ_KI912532_1_640403_642646 or agitata_NZ_KI912532_1_769234_770976

328. murein D,D-carboxypeptidase (murein5p3p) (periplasm), EC 3.4.16.4
   H2O0 [agitata_c] + two linked disacharide pentapeptide and tripeptide murein units (uncrosslinked, middle of chain)0 [agitata_c] + 0.01 agitata_rxn08894_agitata_c0_agitata_c upper bound [fraction_reaction] ⇌ D-Alanine0 [agitata_c] + two linked disacharide tetrapeptide and tripeptide murein units (uncrosslinked, middle of chain)0 [agitata_c] + 0.01 agitata_rxn08894_agitata_c0_agitata_c lower bound [fraction_reaction]
   Genes: agitata_NZ_KI912532_1_1680153_1681781 or agitata_NZ_KI912532_1_640403_642646 or agitata_NZ_KI912532_1_769234_770976

329. murein L,D-carboxypeptidase (murein4p4p) (periplasm), EC 3.4.17.13
   H2O0 [agitata_c] + two linked disacharide tetrapeptide murein units (uncrosslinked, middle of chain)0 [agitata_c] + 0.01 agitata_rxn08927_agitata_c0_agitata_c upper bound [fraction_reaction] ⇌ D-Alanine0 [agitata_c] + two linked disacharide tetrapeptide and tripeptide murein units (uncrosslinked, middle of chain)0 [agitata_c] + 0.01 agitata_rxn08927_agitata_c0_agitata_c lower bound [fraction_reaction]

330. Mg2+-importing ATPase
   ATP0 [agitata_c] + H2O0 [agitata_c] + Mg0 [agitata_e] + 0.01 agitata_MG2abc upper bound [fraction_reaction] → ADP0 [agitata_c] + H+0 [agitata_c] + Mg0 [agitata_c] + Phosphate0 [agitata_c]
   Genes: agitata_NZ_KI912532_1_1879570_1876904 or agitata_NZ_KI912532_1_2659792_2662392 or agitata_NZ_KI912532_1_953380_950846
   MetaNetX MNXR101505

331. 5'-nucleotidase (dIMP) (periplasm), EC 3.1.3.5
   dIMP0 [agitata_c] + H2O0 [agitata_c] + 0.01 agitata_rxn09010_agitata_c0_agitata_c upper bound [fraction_reaction] → Deoxyinosine0 [agitata_c] + Phosphate0 [agitata_c]
   Genes: agitata_NZ_KI912532_1_2383182_2383916

332. nucleoside-triphosphatase (dITP), EC 3.6.1.15
   dITP0 [agitata_c] + H2O0 [agitata_c] + 0.01 agitata_rxn09011_agitata_c0_agitata_c upper bound [fraction_reaction] → dIDP0 [agitata_c] + H+0 [agitata_c] + Phosphate0 [agitata_c]

333. heme-transporting ATPase
   ATP0 [agitata_c] + H2O0 [agitata_c] + Heme0 [agitata_c] + 0.01 agitata_rxn09115_c0 upper bound [fraction_reaction] → ADP0 [agitata_c] + H+0 [agitata_c] + Heme0 [agitata_e] + Phosphate0 [agitata_c]
   Genes: agitata_NZ_KI912532_1_498289_499968

334. Heme-e0 Transfer
   Heme0 [agitata_e] + 0.01 agitata_TF_pheme_agitata_e upper bound [fraction_reaction] ⇌ Heme0 [medium] + 0.01 agitata_TF_pheme_agitata_e lower bound [fraction_reaction]

335. Phospholipase A1 (phosphatidylglycerol, n-C16:0) (periplasm), EC 3.1.1.32
   H2O0 [agitata_c] + Phosphatidylglycerol dihexadecanoyl0 [agitata_c] + 0.01 agitata_rxn09140_agitata_c0_agitata_c upper bound [fraction_reaction] → 2-Acyl-sn-glycero-3-phosphoglycerol hexadecanoyl0 [agitata_c] + H+0 [agitata_c] + Palmitate0 [agitata_c]
   Genes: agitata_NZ_KI912532_1_2505450_2504419

336. Lysophospholipase L2 (2-acylglycerophosphoglycerol, n-C16:0), EC 3.1.1.5
   2-Acyl-sn-glycero-3-phosphoglycerol hexadecanoyl0 [agitata_c] + H2O0 [agitata_c] + 0.01 agitata_rxn08848_agitata_c0_agitata_c upper bound [fraction_reaction] → Glycerophosphoglycerol0 [agitata_c] + H+0 [agitata_c] + Palmitate0 [agitata_c]

337. Phospholipase A1 (phosphatidylglycerol, n-C18:0) (periplasm), EC 3.1.1.32
   H2O0 [agitata_c] + Phosphatidylglycerol dioctadecanoyl0 [agitata_c] + 0.01 agitata_rxn09142_agitata_c0_agitata_c upper bound [fraction_reaction] → 2-Acyl-sn-glycero-3-phosphoglycerol octadecanoyl0 [agitata_c] + H+0 [agitata_c] + ocdca0 [agitata_c]
   Genes: agitata_NZ_KI912532_1_2505450_2504419

338. Lysophospholipase L2 (2-acylglycerophosphoglycerol, n-C18:0), EC 3.1.1.5
   2-Acyl-sn-glycero-3-phosphoglycerol octadecanoyl0 [agitata_c] + H2O0 [agitata_c] + 0.01 agitata_rxn08850_agitata_c0_agitata_c upper bound [fraction_reaction] → Glycerophosphoglycerol0 [agitata_c] + H+0 [agitata_c] + ocdca0 [agitata_c]

339. Phospholipase A2 (phosphatidylglycerol, n-C12:0) (periplasm), EC 3.1.1.4
   Phosphatidylglycerol didodecanoyl0 [agitata_c] + H2O0 [agitata_c] + 0.01 agitata_rxn09158_agitata_c0_agitata_c upper bound [fraction_reaction] → ddca0 [agitata_c] + 1-Acyl-sn-glycero-3-phosphoglycerol dodecanoyl0 [agitata_c] + H+0 [agitata_c]
   Genes: agitata_NZ_KI912532_1_2505450_2504419

340. Fatty acid (dodecanoate) transport via facilitated irreversible diffusion (extracellular to periplasm)
   ddca0 [agitata_c] + 0.01 agitata_rxn08318_c0 upper bound [fraction_reaction] ⇌ ddca0 [agitata_e] + 0.01 agitata_rxn08318_c0 lower bound [fraction_reaction]

341. ddca-e0 Transfer
   ddca0 [agitata_e] + 0.01 agitata_TF_ddca_agitata_e upper bound [fraction_reaction] ⇌ ddca0 [medium] + 0.01 agitata_TF_ddca_agitata_e lower bound [fraction_reaction]

342. Lysophospholipase L1 (2-acylglycerophosphoglycerol, n-C12:0) (periplasm), EC 3.1.1.5
   1-Acyl-sn-glycero-3-phosphoglycerol dodecanoyl0 [agitata_c] + H2O0 [agitata_c] + 0.01 agitata_rxn08810_agitata_c0_agitata_c upper bound [fraction_reaction] → ddca0 [agitata_c] + Glycerophosphoglycerol0 [agitata_c] + H+0 [agitata_c]

343. Phospholipase A2 (phosphatidylglycerol, n-C14:0) (periplasm), EC 3.1.1.4
   Phosphatidylglycerol ditetradecanoyl0 [agitata_c] + H2O0 [agitata_c] + 0.01 agitata_rxn09159_agitata_c0_agitata_c upper bound [fraction_reaction] → Myristic acid0 [agitata_c] + 1-Acyl-sn-glycero-3-phosphoglycerol tetradecanoyl0 [agitata_c] + H+0 [agitata_c]
   Genes: agitata_NZ_KI912532_1_2505450_2504419

344. Lysophospholipase L1 (2-acylglycerophosphoglycerol, n-C14:0) (periplasm), EC 3.1.1.5
   1-Acyl-sn-glycero-3-phosphoglycerol tetradecanoyl0 [agitata_c] + H2O0 [agitata_c] + 0.01 agitata_rxn08811_agitata_c0_agitata_c upper bound [fraction_reaction] → Myristic acid0 [agitata_c] + Glycerophosphoglycerol0 [agitata_c] + H+0 [agitata_c]

345. cob(I)alamin adenosyltransferase, EC 2.5.1.17
   ATP0 [agitata_c] + Cbl0 [agitata_c] + H2O0 [agitata_c] + 0.01 agitata_rxn10091_agitata_c0_agitata_c upper bound [fraction_reaction] → Calomide0 [agitata_c] + H+0 [agitata_c] + Phosphate0 [agitata_c] + PPi0 [agitata_c]
   Genes: agitata_NZ_KI912532_1_1088362_1087787

346. Succinate transport via ABC system
   ATP0 [agitata_c] + H2O0 [agitata_c] + Succinate0 [agitata_e] + 0.01 agitata_rxn10138_c0 upper bound [fraction_reaction] → ADP0 [agitata_c] + H+0 [agitata_c] + Phosphate0 [agitata_c] + Succinate0 [agitata_c]
   Genes: agitata_NZ_KI912532_1_2236633_2238426 or agitata_NZ_KI912532_1_3284198_3286096

347. Lead (Pb+2) ABC transporter
   ATP0 [agitata_c] + Pb0 [agitata_c] + H2O0 [agitata_c] + 0.01 agitata_rxn10344_c0 upper bound [fraction_reaction] → ADP0 [agitata_c] + Pb0 [agitata_e] + H+0 [agitata_c] + Phosphate0 [agitata_c]
   Genes: agitata_NZ_KI912532_1_143149_141098 or agitata_NZ_KI912532_1_224895_222478 or agitata_NZ_KI912532_1_2550256_2552613

348. Pb-e0 Transfer
   Pb0 [agitata_e] + 0.01 agitata_TF_cpd04097_agitata_e0_agitata_e upper bound [fraction_reaction] ⇌ Pb [medium] + 0.01 agitata_TF_cpd04097_agitata_e0_agitata_e lower bound [fraction_reaction]

349. L-arabinose transport via ABC system
   D-Arabinose0 [agitata_e] + ATP0 [agitata_c] + H2O0 [agitata_c] + 0.01 agitata_rxn10822_c0 upper bound [fraction_reaction] → ADP0 [agitata_c] + D-Arabinose0 [agitata_c] + H+0 [agitata_c] + Phosphate0 [agitata_c]
   Genes: agitata_NZ_KI912532_1_1418424_1419413

350. ATP phosphohydrolase (polar-amino-acid-importing)
   ATP0 [agitata_c] + H2O0 [agitata_c] + L-Serine0 [agitata_e] + 0.01 agitata_rxn10883_c0 upper bound [fraction_reaction] → ADP0 [agitata_c] + H+0 [agitata_c] + Phosphate0 [agitata_c] + L-Serine0 [agitata_c]
   Genes: agitata_NZ_KI912532_1_1018350_1016602 or agitata_NZ_KI912532_1_275467_276210 or agitata_NZ_KI912532_1_559619_558921

351. Phosphatidylserine syntase (n-C18:0), EC 2.7.8.8
   CDP-1,2-dioctadecanoylglycerol0 [agitata_c] + L-Serine0 [agitata_c] + 0.01 agitata_rxn09210_agitata_c0_agitata_c upper bound [fraction_reaction] → CMP0 [agitata_c] + 2 H+0 [agitata_c] + phosphatidylserine dioctadecanoyl0 [agitata_c]

352. glutamate ABC transporter permease protein
   ATP0 [agitata_c] + L-Glutamate0 [agitata_e] + H2O0 [agitata_c] + 0.01 agitata_GLUabc upper bound [fraction_reaction] → ADP0 [agitata_c] + L-Glutamate0 [agitata_c] + H+0 [agitata_c] + Phosphate0 [agitata_c]
   Genes: agitata_NZ_KI912532_1_1527815_1526586 or agitata_NZ_KI912532_1_2126839_2128134 or agitata_NZ_KI912532_1_2943852_2944958
   MetaNetX MNXR100299

353. RXN0-6975.c, EC 3.4.13.18
   ala-L-asp-L0 [agitata_c] + H2O0 [agitata_c] + 0.01 agitata_rxn12633_agitata_c0_agitata_c upper bound [fraction_reaction] → L-Alanine0 [agitata_c] + L-Aspartate0 [agitata_c]
   Genes: agitata_NZ_KI912532_1_2873919_2872486
   MetaNetX MNXR123344

354. RXN0-6974.c, EC 3.4.13.18
   Gly-Met0 [agitata_c] + H2O0 [agitata_c] + 0.01 agitata_rxn12635_agitata_c0_agitata_c upper bound [fraction_reaction] → Glycine0 [agitata_c] + L-Methionine0 [agitata_c]
   Genes: agitata_NZ_KI912532_1_2873919_2872486
   MetaNetX MNXR123343

355. RXN0-6987.c, EC 3.4.13.18
   gly-asp-L0 [agitata_c] + H2O0 [agitata_c] + 0.01 agitata_rxn12637_agitata_c0_agitata_c upper bound [fraction_reaction] → L-Aspartate0 [agitata_c] + Glycine0 [agitata_c]
   Genes: agitata_NZ_KI912532_1_2873919_2872486
   MetaNetX MNXR123354

356. RXN0-6976.c, EC 3.4.13.18
   Ala-Gln0 [agitata_c] + H2O0 [agitata_c] + 0.01 agitata_rxn12639_agitata_c0_agitata_c upper bound [fraction_reaction] → L-Alanine0 [agitata_c] + L-Glutamine0 [agitata_c]
   Genes: agitata_NZ_KI912532_1_2873919_2872486
   MetaNetX MNXR123345

357. RXN0-6977.c, EC 3.4.13.18
   L-alanylglycine0 [agitata_c] + H2O0 [agitata_c] + 0.01 agitata_rxn12641_agitata_c0_agitata_c upper bound [fraction_reaction] → L-Alanine0 [agitata_c] + Glycine0 [agitata_c]
   Genes: agitata_NZ_KI912532_1_2873919_2872486
   MetaNetX MNXR123346

358. RXN0-6978.c, EC 3.4.13.18
   Ala-His0 [agitata_c] + H2O0 [agitata_c] + 0.01 agitata_rxn12642_agitata_c0_agitata_c upper bound [fraction_reaction] → L-Alanine0 [agitata_c] + L-Histidine0 [agitata_c]
   Genes: agitata_NZ_KI912532_1_2873919_2872486
   MetaNetX MNXR123347

359. L-histidine transport in via proton antiport (vacuolar)
   H+0 [agitata_e] + L-Histidine0 [agitata_c] + 0.01 agitata_rxn13314_c0 upper bound [fraction_reaction] → H+0 [agitata_c] + L-Histidine0 [agitata_e]
   Genes: agitata_NZ_KI912532_1_1491536_1490001

360. L-Histidine-e0 Transfer
   L-Histidine0 [agitata_e] + 0.01 agitata_TF_his__L_agitata_e upper bound [fraction_reaction] ⇌ L-Histidine0 [medium] + 0.01 agitata_TF_his__L_agitata_e lower bound [fraction_reaction]

361. RXN0-6979.c, EC 3.4.13.18
   Ala-Leu0 [agitata_c] + H2O0 [agitata_c] + 0.01 agitata_rxn12643_agitata_c0_agitata_c upper bound [fraction_reaction] → L-Alanine0 [agitata_c] + L-Leucine0 [agitata_c]
   Genes: agitata_NZ_KI912532_1_2873919_2872486
   MetaNetX MNXR123348

362. RXN0-6983.c, EC 3.4.13.18
   Gly-Gln0 [agitata_c] + H2O0 [agitata_c] + 0.01 agitata_rxn12646_agitata_c0_agitata_c upper bound [fraction_reaction] → L-Glutamine0 [agitata_c] + Glycine0 [agitata_c]
   Genes: agitata_NZ_KI912532_1_2873919_2872486
   MetaNetX MNXR123351

363. 1-pyrroline dehydrogenase, EC 1.2.1.19, 1.5.1.35
   1-Pyrroline0 [agitata_c] + 2 H2O0 [agitata_c] + NAD0 [agitata_c] + 0.01 agitata_rxn13788_agitata_c0_agitata_c upper bound [fraction_reaction] → GABA0 [agitata_c] + 2 H+0 [agitata_c] + NADH0 [agitata_c]
   Genes: agitata_NZ_KI912532_1_1338042_1336603 or agitata_NZ_KI912532_1_1972421_1970919
   MetaNetX MNXR114986

364. 4-Aminobutyrate transport via ABC system
   GABA0 [agitata_e] + ATP0 [agitata_c] + H2O0 [agitata_c] + 0.01 agitata_rxn13794_c0 upper bound [fraction_reaction] → GABA0 [agitata_c] + ADP0 [agitata_c] + H+0 [agitata_c] + Phosphate0 [agitata_c]
   Genes: agitata_NZ_KI912532_1_1418424_1419413

365. D-mannose transport via ABC system
   ATP0 [agitata_c] + H2O0 [agitata_c] + D-Mannose0 [agitata_e] + 0.01 agitata_rxn13849_c0 upper bound [fraction_reaction] → ADP0 [agitata_c] + H+0 [agitata_c] + D-Mannose0 [agitata_c] + Phosphate0 [agitata_c]
   Genes: agitata_NZ_KI912532_1_1418424_1419413 or agitata_NZ_KI912532_1_3198117_3197152

366. Fructose-bisphosphatase, EC 3.1.3.11
   beta-D-Fructose 1,6-bisphosphate0 [agitata_c] + H2O0 [agitata_c] + 0.01 agitata_rxn33589_agitata_c0_agitata_c upper bound [fraction_reaction] → D-fructose-6-phosphate0 [agitata_c] + Phosphate0 [agitata_c]
   Genes: agitata_NZ_KI912532_1_313208_314212

367. UTP:D-fructose-6-phosphate 1-phosphotransferase, EC 2.7.1.11
   D-fructose-6-phosphate0 [agitata_c] + UTP0 [agitata_c] + 0.01 agitata_rxn00556_agitata_c0_agitata_c upper bound [fraction_reaction] → D-fructose-1,6-bisphosphate0 [agitata_c] + H+0 [agitata_c] + UDP0 [agitata_c]
   KEGG R00769; MetaNetX MNXR106676

368. ITP:D-fructose-6-phosphate 1-phosphotransferase, EC 2.7.1.11
   D-fructose-6-phosphate0 [agitata_c] + ITP0 [agitata_c] + 0.01 agitata_rxn00557_agitata_c0_agitata_c upper bound [fraction_reaction] → D-fructose-1,6-bisphosphate0 [agitata_c] + H+0 [agitata_c] + IDP0 [agitata_c]
   KEGG R00770; MetaNetX MNXR106677

369. D-mannose-6-phosphate aldose-ketose-isomerase, EC 5.3.1.8
   D-mannose-6-phosphate0 [agitata_c] + 0.01 agitata_rxn00559_agitata_c0_agitata_c upper bound [fraction_reaction] ⇌ D-fructose-6-phosphate0 [agitata_c] + 0.01 agitata_rxn00559_agitata_c0_agitata_c lower bound [fraction_reaction]
   Genes: agitata_NZ_KI912532_1_2814150_2812711
   KEGG R00772; MetaNetX MNXR106679

370. murein L,D-carboxypeptidase (murein5p5p) (periplasm), EC 3.4.17.13
   H2O0 [agitata_c] + two linked disacharide pentapeptide murein units (uncrosslinked, middle of chain)0 [agitata_c] + 0.01 agitata_rxn08928_agitata_c0_agitata_c upper bound [fraction_reaction] ⇌ Ala-Ala0 [agitata_c] + two linked disacharide pentapeptide and tripeptide murein units (uncrosslinked, middle of chain)0 [agitata_c] + 0.01 agitata_rxn08928_agitata_c0_agitata_c lower bound [fraction_reaction]

371. phosphatidylglycerol phosphate phosphatase (periplasm, n-C14:0), EC 3.1.3.27
   Phosphatidylglycerophosphate ditetradecanoyl0 [agitata_c] + H2O0 [agitata_c] + 0.01 agitata_rxn09102_agitata_c0_agitata_c upper bound [fraction_reaction] → Phosphatidylglycerol ditetradecanoyl0 [agitata_c] + H+0 [agitata_c] + Phosphate0 [agitata_c]

372. phosphatidylglycerol phosphate phosphatase (periplasm, n-C18:0), EC 3.1.3.27
   H2O0 [agitata_c] + Phosphatidylglycerophosphate dioctadecanoyl0 [agitata_c] + 0.01 agitata_rxn09106_agitata_c0_agitata_c upper bound [fraction_reaction] → H+0 [agitata_c] + Phosphatidylglycerol dioctadecanoyl0 [agitata_c] + Phosphate0 [agitata_c]

373. isoheptadecanoyl-Phosphatidylglycerophosphate phosphohydrolase, EC 3.1.3.27
   Diisoheptadecanoylphosphatidylglycerophosphate0 [agitata_c] + H2O0 [agitata_c] + 0.01 agitata_rxn10265_agitata_c0_agitata_c upper bound [fraction_reaction] → Diisoheptadecanoylphosphatidylglycerol [agitata_c] + H+0 [agitata_c] + Phosphate0 [agitata_c]

374. nonpolar-amino-acid-transporting ATPase
   ATP0 [agitata_c] + H2O0 [agitata_c] + L-Proline0 [agitata_e] + 0.01 agitata_PROabc upper bound [fraction_reaction] → ADP0 [agitata_c] + H+0 [agitata_c] + Phosphate0 [agitata_c] + L-Proline0 [agitata_c]
   MetaNetX MNXR103210

375. proline oxidase, EC 1.5.5.2
   L-Proline0 [agitata_c] + Ubiquinone-80 [agitata_c] + 0.01 agitata_rxn13741_agitata_c0_agitata_c upper bound [fraction_reaction] → 3,4-Dihydro-2H-Pyrrole-2arboxylate0 [agitata_c] + H+0 [agitata_c] + Ubiquinol-80 [agitata_c]
   Genes: agitata_NZ_KI912532_1_2922959_2919417

376. monosaccharide-transporting ATPase
   ATP0 [agitata_c] + H2O0 [agitata_c] + D-Ribose0 [agitata_e] + 0.01 agitata_RIBabc upper bound [fraction_reaction] → ADP0 [agitata_c] + H+0 [agitata_c] + Phosphate0 [agitata_c] + D-Ribose0 [agitata_c]
   MetaNetX MNXR104034

377. D-ribose transport out via ABC system
   ATP0 [agitata_c] + H2O0 [agitata_c] + D-Ribose0 [agitata_c] + 0.01 agitata_rxn05644_c0 upper bound [fraction_reaction] → ADP0 [agitata_c] + H+0 [agitata_c] + Phosphate0 [agitata_c] + D-Ribose0 [agitata_e]

378. D-Ribose-e0 Transfer
   D-Ribose0 [agitata_e] + 0.01 agitata_TF_rib__D_agitata_e upper bound [fraction_reaction] ⇌ D-Ribose0 [medium] + 0.01 agitata_TF_rib__D_agitata_e lower bound [fraction_reaction]

379. folate ABC transporter
   ATP0 [agitata_c] + Folate0 [agitata_e] + H2O0 [agitata_c] + 0.01 agitata_rxn90019_c0 upper bound [fraction_reaction] → ADP0 [agitata_c] + Folate0 [agitata_c] + H+0 [agitata_c] + Phosphate0 [agitata_c]

380. CDP-diacylglycerol synthetase (n-C18:0), EC 2.7.7.41
   CTP0 [agitata_c] + 1,2-dioctadecanoyl-sn-glycerol 3-phosphate0 [agitata_c] + 0.01 agitata_rxn08311_agitata_c0_agitata_c upper bound [fraction_reaction] → CDP-1,2-dioctadecanoylglycerol0 [agitata_c] + H+0 [agitata_c] + PPi0 [agitata_c]

381. Phosphatidylglycerol synthase (n-C18:0), EC 2.7.8.5
   CDP-1,2-dioctadecanoylglycerol0 [agitata_c] + Glycerol-3-phosphate0 [agitata_c] + 0.01 agitata_rxn09113_agitata_c0_agitata_c upper bound [fraction_reaction] → CMP0 [agitata_c] + Phosphatidylglycerophosphate dioctadecanoyl0 [agitata_c]

382. CDP-diacylglycerol synthetase (n-C14:0), EC 2.7.7.41
   CTP0 [agitata_c] + 1,2-ditetradecanoyl-sn-glycerol 3-phosphate0 [agitata_c] + 0.01 agitata_rxn08307_agitata_c0_agitata_c upper bound [fraction_reaction] → CDP-1,2-ditetradecanoylglycerol0 [agitata_c] + H+0 [agitata_c] + PPi0 [agitata_c]

383. Phosphatidylglycerol synthase (n-C14:1), EC 2.7.8.5
   CDP-1,2-ditetradec-7-enoylglycerol0 [agitata_c] + Glycerol-3-phosphate0 [agitata_c] + 0.01 agitata_rxn09110_agitata_c0_agitata_c upper bound [fraction_reaction] → CMP0 [agitata_c] + Phosphatidylglycerophosphate ditetradec-7-enoyl0 [agitata_c]

384. hydrogen:2-(2,3-dihydropentaprenyloxy)phenazine oxidoreductase  (chemiosmosis), EC 1.12.98.3
   Dihydromethanophenazine0 [agitata_c] + 2 H+0 [agitata_e] + 0.01 agitata_rxn90059_c0 lower bound [fraction_reaction] → Methanophenazine0 [agitata_c] + H20 [agitata_c] + 2 H+0 [agitata_c]
   Genes: agitata_NZ_KI912532_1_1147094_1148803 or agitata_NZ_KI912532_1_1157313_1158722

385. nitrous-oxide reductase, EC 1.7.2.4
   2 Cytochrome c2+0 [agitata_c] + 2 H+0 [agitata_e] + Nitrous oxide0 [agitata_c] + 0.01 agitata_rxn90095_c0 lower bound [fraction_reaction] → 2 Cytochrome c3+0 [agitata_c] + H2O0 [agitata_c] + N20 [agitata_c]
   Genes: agitata_NZ_KI912532_1_2294285_2292453

386. Nitrogen exchange, diffusion
   N20 [agitata_e] + 0.01 agitata_rxn10577_c0 upper bound [fraction_reaction] ⇌ N20 [agitata_c] + 0.01 agitata_rxn10577_c0 lower bound [fraction_reaction]

387. H+-e0 Transfer
   H+0 [agitata_e] + 0.01 agitata_TF_h_agitata_e upper bound [fraction_reaction] ⇌ H+0 [medium] + 0.01 agitata_TF_h_agitata_e lower bound [fraction_reaction]

388. H+ exchange
   0.01 zr20_TF_h_zr20_e upper bound [fraction_reaction] + H+ [zr20_e] ⇌ 0.01 zr20_TF_h_zr20_e lower bound [fraction_reaction] + H+0 [medium]

389. Proton transport via diffusion (extracellular to periplasm)
   H+0 [agitata_e] + 0.01 agitata_Htex upper bound [fraction_reaction] ⇌ H+ [agitata_p] + 0.01 agitata_Htex lower bound [fraction_reaction]

390. NAD kinase (dGTP), EC 2.7.1.23
   dGTP0 [agitata_c] + NAD0 [agitata_c] + 0.01 agitata_rxn10058_agitata_c0_agitata_c upper bound [fraction_reaction] → dGDP0 [agitata_c] + H+0 [agitata_c] + NADP0 [agitata_c]
   Genes: agitata_NZ_KI912532_1_42194_41334

391. NAD kinase (dCTP), EC 2.7.1.23
   dCTP0 [agitata_c] + NAD0 [agitata_c] + 0.01 agitata_rxn10059_agitata_c0_agitata_c upper bound [fraction_reaction] → dCDP0 [agitata_c] + H+0 [agitata_c] + NADP0 [agitata_c]
   Genes: agitata_NZ_KI912532_1_42194_41334

392. NAD kinase (dTTP), EC 2.7.1.23
   TTP0 [agitata_c] + NAD0 [agitata_c] + 0.01 agitata_rxn10060_agitata_c0_agitata_c upper bound [fraction_reaction] → dTDP0 [agitata_c] + H+0 [agitata_c] + NADP0 [agitata_c]
   Genes: agitata_NZ_KI912532_1_42194_41334

393. RXN-13158.c, EC 1.1.1.85
   3-Isopropylmalate0 [agitata_c] + NAD0 [agitata_c] + 0.01 agitata_rxn11245_agitata_c0_agitata_c upper bound [fraction_reaction] → 4MOP0 [agitata_c] + CO20 [agitata_c] + NADH0 [agitata_c]
   Genes: agitata_NZ_KI912532_1_104823_103774 or agitata_NZ_KI912532_1_2012443_2011376
   KEGG R10052; MetaNetX MNXR113436

394. Nitrate-e0 Transfer
   Nitrate0 [agitata_e] + 0.01 agitata_TF_no3_agitata_e upper bound [fraction_reaction] ⇌ Nitrate0 [medium] + 0.01 agitata_TF_no3_agitata_e lower bound [fraction_reaction]

395. no3 exchange
   0.01 zr20_TF_no3_zr20_e upper bound [fraction_reaction] + nitrate [zr20_e] ⇌ 0.01 zr20_TF_no3_zr20_e lower bound [fraction_reaction] + Nitrate0 [medium]

396. Ornithine-e0 Transfer
   Ornithine0 [agitata_e] + 0.01 agitata_TF_orn_agitata_e upper bound [fraction_reaction] ⇌ Ornithine0 [medium] + 0.01 agitata_TF_orn_agitata_e lower bound [fraction_reaction]

397. PPi-e0 Transfer
   PPi0 [agitata_e] + 0.01 agitata_TF_ppi_agitata_e upper bound [fraction_reaction] ⇌ PPi0 [medium] + 0.01 agitata_TF_ppi_agitata_e lower bound [fraction_reaction]

398. Succinate-e0 Transfer
   Succinate0 [agitata_e] + 0.01 agitata_TF_succ_agitata_e upper bound [fraction_reaction] ⇌ Succinate0 [medium] + 0.01 agitata_TF_succ_agitata_e lower bound [fraction_reaction]

399. dATP:D-fructose 6-phosphotransferase, EC 2.7.1.1, 2.7.1.2
   dATP0 [agitata_c] + D-Fructose0 [agitata_c] + 0.01 agitata_rxn00842_agitata_c0_agitata_c upper bound [fraction_reaction] → D-fructose-6-phosphate0 [agitata_c] + dADP0 [agitata_c] + H+0 [agitata_c]
   Genes: agitata_NZ_KI912532_1_1518176_1517277
   KEGG R01140; MetaNetX MNXR106836

400. ITP:D-fructose 6-phosphotransferase, EC 2.7.1.1, 2.7.1.2
   D-Fructose0 [agitata_c] + ITP0 [agitata_c] + 0.01 agitata_rxn15084_agitata_c0_agitata_c upper bound [fraction_reaction] → beta-D-Fructose 6-phosphate0 [agitata_c] + H+0 [agitata_c] + IDP0 [agitata_c]
   Genes: agitata_NZ_KI912532_1_1518176_1517277

401. CTP:D-fructose-6-phosphate 1-phosphotransferase, EC 2.7.1.11
   CTP0 [agitata_c] + beta-D-Fructose 6-phosphate0 [agitata_c] + 0.01 agitata_rxn15063_agitata_c0_agitata_c upper bound [fraction_reaction] → CDP0 [agitata_c] + beta-D-Fructose 1,6-bisphosphate0 [agitata_c] + H+0 [agitata_c]

402. UTP:D-fructose-6-phosphate 1-phosphotransferase, EC 2.7.1.11
   beta-D-Fructose 6-phosphate0 [agitata_c] + UTP0 [agitata_c] + 0.01 agitata_rxn15065_agitata_c0_agitata_c upper bound [fraction_reaction] → beta-D-Fructose 1,6-bisphosphate0 [agitata_c] + H+0 [agitata_c] + UDP0 [agitata_c]

403. ITP:D-fructose-6-phosphate 1-phosphotransferase, EC 2.7.1.11
   beta-D-Fructose 6-phosphate0 [agitata_c] + ITP0 [agitata_c] + 0.01 agitata_rxn15066_agitata_c0_agitata_c upper bound [fraction_reaction] → beta-D-Fructose 1,6-bisphosphate0 [agitata_c] + H+0 [agitata_c] + IDP0 [agitata_c]

404. dATP:D-fructose 6-phosphotransferase, EC 2.7.1.1, 2.7.1.2
   dATP0 [agitata_c] + D-Fructose0 [agitata_c] + 0.01 agitata_rxn15150_agitata_c0_agitata_c upper bound [fraction_reaction] → dADP0 [agitata_c] + beta-D-Fructose 6-phosphate0 [agitata_c] + H+0 [agitata_c]
   Genes: agitata_NZ_KI912532_1_1518176_1517277

405. L-Glutamine-e0 Transfer
   L-Glutamine0 [agitata_e] + 0.01 agitata_TF_gln__L_agitata_e upper bound [fraction_reaction] ⇌ L-Glutamine0 [medium] + 0.01 agitata_TF_gln__L_agitata_e lower bound [fraction_reaction]

406. chromate-e0 Transfer
   chromate0 [agitata_e] + 0.01 agitata_TF_cro4_agitata_e upper bound [fraction_reaction] ⇌ chromate0 [medium] + 0.01 agitata_TF_cro4_agitata_e lower bound [fraction_reaction]

407. Formate transport via diffusion (cytoplasm to periplasm)
   Formate0 [agitata_c] + 0.01 agitata_FORtppi upper bound [fraction_reaction] → Formate [agitata_p]

408. formate transport in via proton symport
   Formate [agitata_p] + H+ [agitata_p] + 0.01 agitata_rxn05559_c0 upper bound [fraction_reaction] → Formate0 [agitata_c] + H+0 [agitata_c]

409. Cu2+-e0 Transfer
   Cu2+0 [agitata_e] + 0.01 agitata_TF_cu2_agitata_e upper bound [fraction_reaction] ⇌ Cu2+0 [medium] + 0.01 agitata_TF_cu2_agitata_e lower bound [fraction_reaction]

410. cu2 exchange
   0.01 zr20_TF_cu2_zr20_e upper bound [fraction_reaction] + copper [zr20_e] ⇌ 0.01 zr20_TF_cu2_zr20_e lower bound [fraction_reaction] + Cu2+0 [medium]

411. L-Arabinose-e0 Transfer
   L-Arabinose0 [agitata_e] + 0.01 agitata_TF_cpd00224_agitata_e0_agitata_e upper bound [fraction_reaction] ⇌ L-Arabinose [medium] + 0.01 agitata_TF_cpd00224_agitata_e0_agitata_e lower bound [fraction_reaction]

412. D-xylulose-5-phosphate:thiamin diphosphate glycolaldehydetransferase, EC 2.2.1.1
   TPP0 [agitata_c] + D-Xylulose5-phosphate0 [agitata_c] + 0.01 agitata_rxn04676_agitata_c0_agitata_c upper bound [fraction_reaction] ⇌ 2-(1,2-Dihydroxyethyl)-TPP0 [agitata_c] + Glyceraldehyde3-phosphate0 [agitata_c] + 0.01 agitata_rxn04676_agitata_c0_agitata_c lower bound [fraction_reaction]
   Genes: agitata_NZ_KI912532_1_315123_317075
   KEGG R06861; MetaNetX MNXR110598

413. alpha,beta-Dihydroxyethyl-TPP:formaldehyde glycolaldehydetransferase, EC 2.2.1.3
   2-(1,2-Dihydroxyethyl)-TPP0 [agitata_c] + Formaldehyde0 [agitata_c] + 0.01 agitata_rxn04677_agitata_c0_agitata_c upper bound [fraction_reaction] → Glycerone0 [agitata_c] + TPP0 [agitata_c]
   Genes: agitata_NZ_KI912532_1_315123_317075
   KEGG R06862; MetaNetX MNXR110599

414. D-Sedoheptulose-7-phosphate:thiamin diphosphate glycolaldehydetransferase, EC 2.2.1.1
   Sedoheptulose7-phosphate0 [agitata_c] + TPP0 [agitata_c] + 0.01 agitata_rxn04678_agitata_c0_agitata_c upper bound [fraction_reaction] ⇌ ribose-5-phosphate0 [agitata_c] + 2-(1,2-Dihydroxyethyl)-TPP0 [agitata_c] + 0.01 agitata_rxn04678_agitata_c0_agitata_c lower bound [fraction_reaction]
   Genes: agitata_NZ_KI912532_1_315123_317075
   MetaNetX MNXR110600

415. D-Sedoheptulose-7-phosphate:thiamin diphosphate glycolaldehydetransferase, EC 2.2.1.1
   Sedoheptulose7-phosphate0 [agitata_c] + TPP0 [agitata_c] + 0.01 agitata_rxn15640_agitata_c0_agitata_c upper bound [fraction_reaction] ⇌ 2-(1,2-Dihydroxyethyl)-TPP0 [agitata_c] + alpha-D-Ribose 5-phosphate0 [agitata_c] + 0.01 agitata_rxn15640_agitata_c0_agitata_c lower bound [fraction_reaction]
   Genes: agitata_NZ_KI912532_1_315123_317075

416. NCAIR synthetase and NCAIR mutase, EC 6.3.4.18
   ATP0 [agitata_c] + AIR0 [agitata_c] + H2CO30 [agitata_c] + 0.01 agitata_rxn05229_agitata_c0_agitata_c upper bound [fraction_reaction] → 5'-Phosphoribosyl-4arboxy-5-aminoimidazole0 [agitata_c] + ADP0 [agitata_c] + H+0 [agitata_c] + Phosphate0 [agitata_c]
   Genes: agitata_NZ_KI912532_1_444588_443518

417. isoheptadecanoyl-1-acylglycerol-3-phosphate O-acyltransferase, EC 2.3.1.51
   fa11coa0 [agitata_c] + 1-isoheptadecanoyl-sn-glycerol 3-phosphate0 [agitata_c] + 0.01 agitata_rxn10214_agitata_c0_agitata_c upper bound [fraction_reaction] → CoA0 [agitata_c] + 1,2-diisoheptadecanoyl-sn-glycerol 3-phosphate0 [agitata_c] + H+0 [agitata_c]

418. anteisoheptadecanoyl-1-acylglycerol-3-phosphate O-acyltransferase, EC 2.3.1.51
   fa12coa0 [agitata_c] + 1-anteisoheptadecanoyl-sn-glycerol 3-phosphate0 [agitata_c] + 0.01 agitata_rxn10215_agitata_c0_agitata_c upper bound [fraction_reaction] → CoA0 [agitata_c] + 1,2-dianteisoheptadecanoyl-sn-glycerol 3-phosphate0 [agitata_c] + H+0 [agitata_c]

419. CTP:Sedoheptulose 7-phosphate 1-phosphotransferase, EC 2.7.1.11
   CTP0 [agitata_c] + Sedoheptulose7-phosphate0 [agitata_c] + 0.01 agitata_rxn01346_agitata_c0_agitata_c upper bound [fraction_reaction] → CDP0 [agitata_c] + H+0 [agitata_c] + Sedoheptulose 1,7-bisphosphate0 [agitata_c]

420. UTP:Sedoheptulose 7-phosphate 1-phosphotransferase, EC 2.7.1.11
   Sedoheptulose7-phosphate0 [agitata_c] + UTP0 [agitata_c] + 0.01 agitata_rxn01347_agitata_c0_agitata_c upper bound [fraction_reaction] → H+0 [agitata_c] + Sedoheptulose 1,7-bisphosphate0 [agitata_c] + UDP0 [agitata_c]

421. ITP:Sedoheptulose 7-phosphate 1-phosphotransferase, EC 2.7.1.11
   ITP0 [agitata_c] + Sedoheptulose7-phosphate0 [agitata_c] + 0.01 agitata_rxn01348_agitata_c0_agitata_c upper bound [fraction_reaction] → H+0 [agitata_c] + IDP0 [agitata_c] + Sedoheptulose 1,7-bisphosphate0 [agitata_c]

422. dTDPglucose 4-epimerase, EC 5.1.3.2
   dTDPglucose0 [agitata_c] + 0.01 agitata_rxn02138_agitata_c0_agitata_c upper bound [fraction_reaction] ⇌ dTDP-galactose0 [agitata_c] + 0.01 agitata_rxn02138_agitata_c0_agitata_c lower bound [fraction_reaction]
   Genes: agitata_NZ_KI912532_1_1341163_1342161
   KEGG R02984; MetaNetX MNXR107867

423. alpha-D-Hexose 1-phosphate 1,6-phosphomutase, EC 5.4.2.2, 2.7.5.1
   alpha-D-Hexose 1-phosphate0 [agitata_c] + 0.01 agitata_rxn02379_agitata_c0_agitata_c upper bound [fraction_reaction] ⇌ alpha-D-Hexose 6-phosphate0 [agitata_c] + 0.01 agitata_rxn02379_agitata_c0_agitata_c lower bound [fraction_reaction]
   Genes: agitata_NZ_KI912532_1_3613398_3614762
   KEGG R03319; MetaNetX MNXR108091

424. (E)-octaprenyl-diphosphate:isopentenyl-diphosphate octaprenyltranstransferase, EC 2.5.1.84
   Isopentenyldiphosphate0 [agitata_c] + Farnesylfarnesylgeraniol0 [agitata_c] + 0.01 agitata_rxn05028_agitata_c0_agitata_c upper bound [fraction_reaction] → Solanesyl diphosphate0 [agitata_c] + H+0 [agitata_c] + PPi0 [agitata_c]
   Genes: agitata_NZ_KI912532_1_282575_281613
   KEGG R07267; MetaNetX MNXR110950

425. D-fructose transport via PEP:Pyr PTS
   D-Fructose0 [agitata_e] + Phosphoenolpyruvate0 [agitata_c] + 0.01 agitata_rxn05560_c0 upper bound [fraction_reaction] → D-fructose-1-phosphate0 [agitata_c] + Pyruvate0 [agitata_c]
   Genes: agitata_NZ_KI912532_1_1049963_1048323

426. amino-acid racemase, EC 5.1.1.10, 5.1.1.1
   L-Amino acid0 [agitata_c] + 0.01 agitata_rxn05955_agitata_c0_agitata_c upper bound [fraction_reaction] ⇌ D-Amino acid0 [agitata_c] + 0.01 agitata_rxn05955_agitata_c0_agitata_c lower bound [fraction_reaction]
   Genes: agitata_NZ_KI912532_1_2564372_2565454
   KEGG R01265; MetaNetX MNXR106895

427. Glutathione:protein-disulfide oxidoreductase, EC 1.8.4.2
   Insulin0 [agitata_c] + 2 GSH0 [agitata_c] + 0.01 agitata_rxn06256_agitata_c0_agitata_c upper bound [fraction_reaction] ⇌ Insulin dithiol0 [agitata_c] + Oxidized glutathione0 [agitata_c] + 0.01 agitata_rxn06256_agitata_c0_agitata_c lower bound [fraction_reaction]

428. glutaredoxin reductase, EC 1.8.4.2
   glutaredoxin (oxidized)0 [agitata_c] + 2 GSH0 [agitata_c] + 0.01 agitata_rxn08670_agitata_c0_agitata_c upper bound [fraction_reaction] ⇌ glutaredoxin (reduced)0 [agitata_c] + Oxidized glutathione0 [agitata_c] + 0.01 agitata_rxn08670_agitata_c0_agitata_c lower bound [fraction_reaction]

429. (2S)-2-Methylacyl-CoA 2-epimerase, EC 5.1.99.4
   (2S)-2-Methylacyl-CoA0 [agitata_c] + 0.01 agitata_rxn06774_agitata_c0_agitata_c upper bound [fraction_reaction] ⇌ (2R)-2-Methylacyl-CoA0 [agitata_c] + 0.01 agitata_rxn06774_agitata_c0_agitata_c lower bound [fraction_reaction]
   Genes: agitata_NZ_KI912532_1_578991_577975
   KEGG R04729; MetaNetX MNXR109085

Subsystem: Transport